1717.498 (emmamglass/PATHGENN): Drug metabolism - other enzymes
Organism: Corynebacterium diphtheriae
8 reactions and 9 genes.
The model file names no subsystems; reactions are grouped by the subsystem or pathway that their identifiers have in BiGG, VMH, KEGG or MetaCyc, so a group may be only a fragment of its pathway.
Identifiers like cdh:CDB402_1834 are KEGG genes, often of other species, which seem to stand in for this genome's matching genes.

1. 5'-deoxy-5-fluorocytidine aminohydrolase (rxn11749_c), EC 3.5.4.5
   5'-Deoxy-5-fluorocytidine + H2O + H+ <-> Doxifluridine + NH3  (cytosol)
   Genes: cdh:CDB402_1834 or dau:Daud_2046

2. 6-Methylthiopurine 5'-Monophosphate Ribonucleotide:Diphosphate Phospho-D-Ribosyltransferase (rxn11766_c), EC 2.4.2.8
   6-Methylmercaptopurine + PRPP <-> 6-Methylthioinosine-5'-monophosphate + PPi + H+  (cytosol)
   Genes: cde:CDHC02_1889

3. 6-Thioinosine 5'-Monophosphate:Diphosphate Phospho-D-Ribosyltransferase (rxn11765_c), EC 2.4.2.8
   Mercaptopurine + PRPP <-> 6-Thioinosine 5'-monophosphate + PPi + H+  (cytosol)
   Genes: cde:CDHC02_1889

4. 6-thioinosine 5'-monophosphate:NAD+ oxidoreductase (rxn11768_c), EC 1.1.1.205
   H2O + NAD + 6-Thioinosine 5'-monophosphate <-> 6-Thioxanthine 5'-monophosphate + NADH + H+  (cytosol)
   Genes: cdi:DIP0580 or cdp:CD241_0518 or cau:Caur_0616

5. 6-Thioxanthine 5'-Monophosphate:L-Glutamine Amido-Ligase (Amp-Forming) (rxn11772_c), EC 6.3.5.2
   H2O + ATP + L-Glutamine + 6-Thioxanthine 5'-monophosphate <-> 6-Thioguanosine monophosphate + PPi + AMP + L-Glutamate + 3 H+  (cytosol)
   Genes: cdz:CD31A_0595 or cds:CDC7B_1280

6. 6-Thioguanosine Monophosphate:Diphosphate Phospho-D-Ribosyltransferase (rxn11773_c), EC 2.4.2.8
   Thioguanine + PRPP <-> 6-Thioguanosine monophosphate + PPi + H+  (cytosol)
   Genes: cde:CDHC02_1889

7. 5'-deoxy-5-fluorouridine:phosphate deoxy-alpha-D-ribosyltransferase (rxn11750_c), EC 2.4.2.4
   5-FU + 5-Deoxyribose-1-phosphate -> Phosphate + Doxifluridine  (cytosol)
   Genes: cdh:CDB402_1833

8. 5-fluorodeoxyuridine:phosphate deoxy-alpha-D-ribosyltransferase (rxn11758_c), EC 2.4.2.4
   deoxyribose-1-phosphate + 5-FU -> Floxuridine + Phosphate  (cytosol)
   Genes: cdh:CDB402_1833